Pentose phosphate pathway in Lactobacillus paracasei subsp paracasei Lpp17
Subsystem of AGORA2 Lactobacillus paracasei subsp paracasei Lpp17, a genome-scale metabolic model of Lactobacillus paracasei subsp paracasei Lpp17, version 2.01. It holds 23 reactions and 46 genes.
Reactions are grouped by the subsystem they have in other AGORA2 strains.

- ATP + 2-deoxy-D-ribose => 2-deoxy-D-ribose 5-phosphate(2-) + ADP + H+ in the cytoplasm. Deoxyribokinase (EC 2.7.1.15), encoded by WP_003563212.1 or LPP17_RS11220. Rhea 30874; KEGG R02750; MetaNetX MNXR97781.
- 2-deoxy-D-ribose 5-phosphate(2-) <=> Acetaldehyde + Glyceraldehyde 3-phosphate in the cytoplasm. 2-Deoxy-D-ribose-5-phosphate acetaldehyde-lyase (EC 4.1.2.4), encoded by LPP17_RS12725 or LPP17_RS02570 or WP_016385566.1. MetaNetX MNXR50871.
- 2-Dehydro-3-deoxy-D-gluconate 6-phosphate <=> Glyceraldehyde 3-phosphate + Pyruvate in the cytoplasm. 2-dehydro-3-deoxy-D-gluconate-6-phosphate (EC 4.1.2.14), encoded by 1256220.3.1867_1.peg or 1256220.3.1868_1.peg or 1256220.3.1908_1.peg or 1256220.3.2614_1.peg or 1256220.3.2672_1.peg. MetaNetX MNXR55318.
- 2-Deoxy-D-ribose 1-phosphate <=> 2-deoxy-D-ribose 5-phosphate(2-) in the cytoplasm. 2-Deoxy-D-Ribose 1-Phosphate 1, 5-Phosphomutase Ec:5.4.2.7, encoded by LPP17_RS12720 or WP_003563101.1. MetaNetX MNXR4396.
- beta-D-glucose 6-phosphate + NADP+ <=> 6-phospho-D-glucono-1,5-lactone + H+ + NADPH in the cytoplasm. beta-D-Glucose-6-phosphateNADP+ 1-oxoreductase (EC 1.1.1.49), encoded by 1256220.3.1166_46.peg. MetaNetX MNXR2456.
- 6-phospho-D-glucono-1,5-lactone + H2O => 6-Phospho-D-gluconate + H+ in the cytoplasm. 6-Phosphogluconolactonase (EC 3.1.1.31), encoded by 1256220.3.1670_32.peg. Rhea 12559; KEGG R02035; MetaNetX MNXR102539.
- 6-Phospho-D-gluconate + NADP+ => CO2 + NADPH + D-ribulose 5-phosphate(2-) in the cytoplasm. Phosphogluconate Dehydrogenase (EC 1.1.1.351, 1.1.1.44), encoded by 1256220.3.1560_18.peg or 1256220.3.1940_18.peg or 1256220.3.489_18.peg. Rhea 10119; KEGG R01528; MetaNetX MNXR100389.
- D-ribulose 5-phosphate(2-) <=> D-xylulose 5-phosphate(2-) in the cytoplasm. Ribulose 5-Phosphate 3-Epimerase (EC 5.1.3.1), encoded by LPP17_RS08575 or WP_003564711.1 or WP_003575756.1 or LPP17_RS04890. KEGG R01529; MetaNetX MNXR104083.
- phosphate + D-xylulose 5-phosphate(2-) => Acetyl phosphate + Glyceraldehyde 3-phosphate + H2O in the cytoplasm. D-Xylulose 5-phosphate D-glyceraldehyde-3-phosphate-lyase (EC 4.1.2.22), encoded by LPP17_RS10430 or WP_003573080.1. MetaNetX MNXR79509.
- alpha-D-Ribose 5-phosphate <=> D-ribulose 5-phosphate(2-) in the cytoplasm. Ribose-5-Phosphate Isomerase (EC 5.3.1.6), encoded by 1256220.3.1870_39.peg or 1256220.3.2771_39.peg. MetaNetX MNXR104084.
- D-Glucose 6-phosphate + NADP+ => 6-phospho-D-glucono-1,5-lactone + H+ + NADPH in the cytoplasm. glucose 6-phosphate dehydrogenase, encoded by 1256220.3.1166_46.peg.
- D-gluconate => 2-Dehydro-3-deoxy-D-gluconate + H2O in the cytoplasm. Gluconate dehydratase (EC 4.2.1.39), encoded by LPP17_RS01295. MetaNetX MNXR7637.
- ATP + D-gluconate => 6-Phospho-D-gluconate + ADP + H+ in the cytoplasm. gluconokinase (EC 2.7.1.12), encoded by LPP17_RS10740 or LPP17_RS10740. Rhea 19436; KEGG R01737; MetaNetX MNXR100390.
- beta D-glucose + NAD+ <=> Gluconolactone + H+ + NADH in the cytoplasm. beta-D-Glucose:NAD+ 1-oxoreductase (EC 1.1.1.47), encoded by 1256220.3.2718_16.peg. MetaNetX MNXR14840.
- beta D-glucose + NADP+ <=> Gluconolactone + H+ + NADPH in the cytoplasm. beta-D-Glucose:NADP+ 1-oxoreductase (EC 1.1.1.47), encoded by 1256220.3.2718_16.peg. MetaNetX MNXR6068.
- Sedoheptulose + ATP <=> Sedoheptulose 1-phosphate + ADP + H+ in the cytoplasm. ATP:Sedoheptulose 1-Phosphotransferase (EC 2.7.1.3), encoded by LPP17_RS09205. KEGG R03819.
- ATP + Sedoheptulose 7-phosphate => ADP + H+ + Sedoheptulose 1,7-bisphosphate in the cytoplasm. ATPSedoheptulose 7-phosphate 1-phosphotransferase (EC 2.7.1.11), encoded by LPP17_RS06340 or LPP17_RS03875. MetaNetX MNXR4174.
- Sedoheptulose 1,7-bisphosphate <=> Dihydroxyacetone phosphate + D-Erythrose 4-phosphate in the cytoplasm. Sedoheptulose 1,7-bisphosphate D-glyceraldehyde-3-phosphate-lyase (EC 4.1.2.13), encoded by LPP17_RS04395 or LPP17_RS10385 or LPP17_RS10720 or LPP17_RS04700 or LPP17_RS12435 or LPP17_RS02830. MetaNetX MNXR2186.
- alpha-D-Ribose 1-phosphate <=> alpha-D-Ribose 5-phosphate in the cytoplasm. Phosphopentomutase (EC 5.4.2.-, 5.4.2.2, 5.4.2.7), encoded by WP_003563101.1 or LPP17_RS12720 or LPP17_RS07255 or WP_003574310.1. MetaNetX MNXR103115.
- ATP + alpha-D-Ribose 5-phosphate <=> AMP + H+ + 5-Phospho-alpha-D-ribose 1-diphosphate in the cytoplasm. Phosphoribosylpyrophosphate Synthetase (EC 2.7.6.1), encoded by WP_003568380.1 or LPP17_RS06260 or LPP17_RS0114190 or WP_016385438.1. MetaNetX MNXR103215.
- ATP + D-ribose => ADP + H+ + alpha-D-Ribose 5-phosphate in the cytoplasm. Ribokinase (EC 2.7.1.15), encoded by WP_003563212.1 or LPP17_RS11220. MetaNetX MNXR103431.
- ATP + D-ribulose => ADP + H+ + D-ribulose 5-phosphate(2-) in the cytoplasm. D-Ribulokinase (EC 2.7.1.47), encoded by LPP17_RS11265 or WP_012490901.1.
- ATP + D-xylulose => ADP + H+ + D-xylulose 5-phosphate(2-) in the cytoplasm. Xylulokinase (EC 2.7.1.17), encoded by LPP17_RS10380. KEGG R01639; MetaNetX MNXR105255.

Genes: WP_003563212.1, LPP17_RS11220, LPP17_RS12725, LPP17_RS02570, WP_016385566.1, 1256220.3.1867_1.peg, 1256220.3.1868_1.peg, 1256220.3.1908_1.peg, 1256220.3.2614_1.peg, 1256220.3.2672_1.peg, LPP17_RS04395, LPP17_RS10385, LPP17_RS10720, LPP17_RS04700, LPP17_RS12435, LPP17_RS02830, 1256220.3.1166_46.peg, LPP17_RS01295, 1256220.3.1560_18.peg, 1256220.3.1940_18.peg, 1256220.3.489_18.peg, LPP17_RS10740, 1256220.3.2718_16.peg, LPP17_RS09205, LPP17_RS06340, LPP17_RS03875, 1256220.3.1670_32.peg, WP_003563101.1, LPP17_RS12720, LPP17_RS07255, WP_003574310.1, WP_003568380.1, LPP17_RS06260, LPP17_RS0114190, WP_016385438.1, LPP17_RS11265, WP_012490901.1, LPP17_RS08575, WP_003564711.1, WP_003575756.1, LPP17_RS04890, 1256220.3.1870_39.peg, 1256220.3.2771_39.peg, LPP17_RS10430, WP_003573080.1, LPP17_RS10380